bin_143 (David-Lee86/min-com-choc): methylerythritol phosphate pathway I
Organism: an organism or community that the file does not name
9 reactions and 8 genes.

1. 1-Deoxy-D-xylulose-5-phosphate pyruvate-lyase (carboxylating)
   H+ + pyruvate + D-glyceraldehyde 3-phosphate => 1-deoxy-D-xylulose 5-phosphate + CO2  (cytosol)
   Genes: (bin_143_contig7_60045_61127_+) or (bin_143_contig7_59863_60063_+) or (bin_143_contig7_61013_61849_+)

2. 1-Deoxy-D-xylulose-5-phosphate isomeroreductase
   1-deoxy-D-xylulose 5-phosphate + NADPH + H+ => 2-C-methyl-D-erythritol 4-phosphate + NADP+  (cytosol)

3. CTP: 2-C-Methyl-D-erythritol 4-phosphate cytidylyltransferase
   H+ + 2-C-methyl-D-erythritol 4-phosphate + CTP => 4-(cytidine 5'-diphospho)-2-C-methyl-D-erythritol + diphosphate  (cytosol)
   Genes: (bin_143_contig9_160607_160975_-) or (bin_143_contig9_160881_161516_-)

4. ATP: 4-(Cytidine 5'-diphospho)-2-C-methyl-D-erythritol
   4-(cytidine 5'-diphospho)-2-C-methyl-D-erythritol + ATP => H+ + 2-phospho-4-(cytidine 5'-diphospho)-2-C-methyl-D-erythritol + ADP  (cytosol)

5. 2-Phospho-4-(cytidine 5'-diphospho)-2-C-methyl-D-erythritol
   2-phospho-4-(cytidine 5'-diphospho)-2-C-methyl-D-erythritol => 2-C-methyl-D-erythritol-2,4-cyclodiphosphate + CMP  (cytosol)
   Genes: (bin_143_contig9_160607_160975_-) or (bin_143_contig9_160881_161516_-)

6. RXN-15878
   2-C-methyl-D-erythritol-2,4-cyclodiphosphate + a reduced flavodoxin => (E)-4-hydroxy-3-methylbut-2-en-1-yl diphosphate + an oxidized flavodoxin + H2O + H+  (cytosol)
   Genes: bin_143_contig2_112167_113327_-

7. dimethyallyl diphosphate:NADP+ oxidoreductase
   (E)-4-hydroxy-3-methylbut-2-en-1-yl diphosphate + 2 a reduced ferredoxin [iron-sulfur] cluster + 2 H+ => prenyl diphosphate + 2 an oxidized ferredoxin [iron-sulfur] cluster + H2O  (cytosol)
   Genes: (bin_143_contig4_111259_111750_-) or (bin_143_contig4_110750_111262_-)

8. Isopentenyl-diphosphate delta3-delta2-isomerase
   3-methylbut-3-en-1-yl diphosphate <=> prenyl diphosphate  (cytosol)

9. isopentenyl-diphosphate:NAD(P)+ oxidoreductase
   (E)-4-hydroxy-3-methylbut-2-en-1-yl diphosphate + 2 a reduced ferredoxin [iron-sulfur] cluster + 2 H+ => 3-methylbut-3-en-1-yl diphosphate + 2 an oxidized ferredoxin [iron-sulfur] cluster + H2O  (cytosol)
   Genes: (bin_143_contig4_111259_111750_-) or (bin_143_contig4_110750_111262_-)

Genes: bin_143_contig4_111259_111750_-, bin_143_contig4_110750_111262_-, bin_143_contig9_160607_160975_-, bin_143_contig9_160881_161516_-, bin_143_contig2_112167_113327_-, bin_143_contig7_60045_61127_+, bin_143_contig7_59863_60063_+, bin_143_contig7_61013_61849_+